Cardiolipin Biosynthesis CL(11:0/13:0/a-15:0/i-19:0) (PW259917)

Organism: Mus musculus
Category: Metabolic
Propagated by homology from PW185417

Description:
Cardiolipin (CL) is an important component of the inner mitochondrial membrane where it constitutes about 20% of the total lipid composition. It is essential for the optimal function of numerous enzymes that are involved in mitochondrial energy metabolism (Wikipedia). Cardiolipin biosynthesis occurs mainly in the mitochondria, but there also exists an alternative synthesis route for CDP-diacylglycerol that takes place in the endoplasmic reticulum. This second route may supplement this pathway. All membrane-localized enzymes are coloured dark green in the image. First, dihydroxyacetone phosphate (or glycerone phosphate) from glycolysis is used by the cytosolic enzyme glycerol-3-phosphate dehydrogenase [NAD(+)] to synthesize sn-glycerol 3-phosphate. Second, the mitochondrial outer membrane enzyme glycerol-3-phosphate acyltransferase esterifies an acyl-group to the sn-1 position of sn-glycerol 3-phosphate to form 1-acyl-sn-glycerol 3-phosphate (lysophosphatidic acid or LPA). Third, the enzyme 1-acyl-sn-glycerol-3-phosphate acyltransferase converts LPA into phosphatidic acid (PA or 1,2-diacyl-sn-glycerol 3-phosphate) by esterifying an acyl-group to the sn-2 position of the glycerol backbone. PA is then transferred to the inner mitochondrial membrane to continue cardiolipin synthesis. Fourth, magnesium-dependent phosphatidate cytidylyltransferase catalyzes the conversion of PA into CDP-diacylglycerol. Fifth, CDP-diacylglycerol--glycerol-3-phosphate 3-phosphatidyltransferase synthesizes phosphatidylglycerophosphate (PGP). Sixth, phosphatidylglycerophosphatase and protein-tyrosine phosphatase dephosphorylates PGP to form phosphatidylglycerol (PG). Last, cardiolipin synthase catalyzes the synthesis of cardiolipin by transferring a phosphatidyl group from a second CDP-diacylglycerol to PG. It requires a divalent metal cation cofactor.

Proteins:
Glycerol-3-phosphate dehydrogenase [NAD(+)], cytoplasmic (Gpd1, P13707); Glycerol-3-phosphate dehydrogenase [NAD(+)], cytoplasmic (Gpd1, Q5DTS5); 1-Acyl-sn-glycerol-3-phosphate acyltransferase epsilon (Agpat5, Q9D1E8); 1-acyl-sn-glycerol-3-phosphate acyltransferase epsilon (Agpat5, Q8CGN6); Phosphatidate cytidylyltransferase 2 (Cds2, Q99L43); Phosphatidate cytidylyltransferase 2 (Cds2, Q6NSU1); CDP-diacylglycerol--glycerol-3-phosphate 3-phosphatidyltransferase, mitochondrial (Pgs1, Q8BHF7); CDP-diacylglycerol--glycerol-3-phosphate 3-phosphatidyltransferase, mitochondrial (Pgs1, Q8R4R7); Phosphatidylglycerophosphatase and protein-tyrosine phosphatase 1 (Ptpmt1, Q66GT5); Phosphatidylglycerophosphatase and protein-tyrosine phosphatase 1 (Ptpmt1, Q9D622); Glycerol-3-phosphate acyltransferase; Cardiolipin synthase

Genes in the diagram:
Gpam, Crls1

Metabolites:
CDP-DG(a-15:0/i-19:0); Coenzyme A; Cytidine monophosphate; Cytidine triphosphate; Dihydroxyacetone phosphate; Glycerol 3-phosphate; Hydrogen Ion; NAD; NADH; PG(16:0/16:0); Phosphate; Pyrophosphate; Tridecanoyl-CoA; Undecanoyl-CoA; Water

Reactions among these elements:
1. Dihydroxyacetone phosphate + NADH => Glycerol 3-phosphate + NAD; catalyst: Glycerol-3-phosphate dehydrogenase [NAD(+)], cytoplasmic (Gpd1)